One subsystem of SRR9206458.asm1 (Gibbons-Lab/2021_microbiome_course_data), a genome-scale metabolic model of an organism or community that the file does not name: 3 reactions and 6 genes.
The model file names no subsystems; reactions are grouped by the subsystem or pathway that their identifiers have in BiGG, VMH, KEGG or MetaCyc, so a group may be only a fragment of its pathway.

1. Potassium transport out via proton antiport
   H+ [extracellular space] + Potassium [cytosol] => H+ [cytosol] + Potassium [extracellular space]
   Genes: k141_51_463

2. Nitrite transport, extracellular
   Nitrite [cytosol] <=> Nitrite [extracellular space]
   Genes: k141_34_169

3. Cation Diffusion Facilitator (Cdf) Tcdb:2.A.4.2.3
   Zinc [extracellular space] => Zinc [cytosol]
   Genes: k141_14_86 or k141_23_20 or k141_25_24 or k141_31_205

Subsystem: Channel-type facilitator